# Biosynthesis of cofactors - Mycoplasmoides gallisepticum NC08_2008.031-4-3P
KEGG pathway mgan01240
Organism: Mycoplasmoides gallisepticum NC08_2008.031-4-3P (Prokaryotes > Bacteria > Mycoplasmatota > Mycoplasmoides)
The steps and any description are KEGG's general ones. This genome's genes are matched to them by orthology.
Class: Pathway map

## Pyrimidine ribonucleotide biosynthesis, UMP => UDP/UTP,CDP/CTP (module M00052, partly present)
1. UMP <=> UDP. ATP + UMP <=> ADP + UDP (R00158, EC 2.7.4.22). Catalysed by uridylate kinase: pyrH (HFMG08NCA_0645).
2. UDP <=> UTP. Reaction R00156. No gene is listed for this step.
3. UTP => CTP. ATP + UTP + Ammonia <=> ADP + Orthophosphate + CTP (R00571, EC 6.3.4.2). Catalysed by CTP synthase: pyrG (HFMG08NCA_1452). Alternatively: ATP + UTP + L-Glutamine + H2O <=> ADP + Orthophosphate + CTP + L-Glutamate (R00573, EC 6.3.4.2). Catalysed by CTP synthase: pyrG.
4. CTP <=> CDP. Reaction R00570. No gene is listed for this step.

## C1-unit interconversion, prokaryotes (module M00140, partly present)
1. Tetrahydrofolate => 5,10-Methylenetetrahydrofolate. 5,10-Methylenetetrahydrofolate + Glycine + H2O <=> Tetrahydrofolate + L-Serine (R00945, EC 2.1.2.1). Catalysed by glycine hydroxymethyltransferase: glyA (HFMG08NCA_2174).
2. 5,10-Methylenetetrahydrofolate <=> 5,10-Methenyltetrahydrofolate. 5,10-Methylenetetrahydrofolate + NADP+ <=> 5,10-Methenyltetrahydrofolate + NADPH (R01220, EC 1.5.1.5). Catalysed by methylenetetrahydrofolate dehydrogenase (NADP+) / methenyltetrahydrofolate cyclohydrolase: folD (HFMG08NCA_5301).
3. 5,10-Methenyltetrahydrofolate <=> 10-Formyltetrahydrofolate. 5,10-Methenyltetrahydrofolate + H2O <=> 10-Formyltetrahydrofolate + H+ (R01655, EC 3.5.4.9). Catalysed by methylenetetrahydrofolate dehydrogenase (NADP+) / methenyltetrahydrofolate cyclohydrolase: folD.
4. 10-Formyltetrahydrofolate => Tetrahydrofolate. Reaction R00943. No gene is listed for this step.

## Further reactions
L-Glutamate => L-Glutamyl-tRNA(Glu). tRNA(Glu) + L-Glutamate + ATP <=> L-Glutamyl-tRNA(Glu) + Diphosphate + AMP (R05578, EC 6.1.1.17, 6.1.1.24). Catalysed by glutamyl-tRNA synthetase: gltX (HFMG08NCA_5294).
5-Amino-6-(5'-phospho-D-ribitylamino)uracil => 5-Amino-6-(1-D-ribitylamino)uracil. 5-Amino-6-(5'-phospho-D-ribitylamino)uracil + H2O <=> 5-Amino-6-(1-D-ribitylamino)uracil + Orthophosphate (R07280, EC 3.1.3.104). Catalysed by 5-amino-6-(5-phospho-D-ribitylamino)uracil phosphatase: HFMG08NCA_4113.
Adenylyl-[sulfur-carrier protein] => Thiocarboxy-[sulfur-carrier protein]. [Enzyme]-S-sulfanylcysteine + Adenylyl-[sulfur-carrier protein] + Reduced acceptor <=> AMP + Thiocarboxy-[sulfur-carrier protein] + [Enzyme]-cysteine + Acceptor (R07461, EC 2.8.1.4). Catalysed by tRNA uracil 4-sulfurtransferase: thiI (HFMG08NCA_3687).
Nicotinate D-ribonucleotide => Deamino-NAD+. ATP + Nicotinate D-ribonucleotide <=> Diphosphate + Deamino-NAD+ (R03005, EC 2.7.7.18). Catalysed by nicotinate-nucleotide adenylyltransferase: nadD (HFMG08NCA_3054).
Dephospho-CoA => CoA. ATP + Dephospho-CoA <=> ADP + CoA (R00130, EC 2.7.1.24). Catalysed by dephospho-CoA kinase: coaE (HFMG08NCA_1943).
3-Aminopropanal => beta-Alanine. 3-Aminopropanal + NAD+ + H2O <=> beta-Alanine + NADH + H+ (R00904, EC 1.2.1.3). Catalysed by aldehyde dehydrogenase (NAD+): HFMG08NCA_5115, HFMG08NCA_5277.
AMP => ADP. ATP + AMP <=> 2 ADP (R00127, EC 2.7.4.3). Catalysed by adenylate kinase: adk (HFMG08NCA_0460).
GTP => 7,8-Dihydroneopterin 3'-triphosphate. GTP + H2O <=> 7,8-Dihydroneopterin 3'-triphosphate + Formate (R00424, EC 3.5.4.16). Catalysed by GTP cyclohydrolase I: HFMG08NCA_2882.
NAD+ => NADP+. ATP + NAD+ <=> ADP + NADP+ (R00104, EC 2.7.1.23). Catalysed by NAD+ kinase: ppnK (HFMG08NCA_4103).
Enzyme N6-(dihydrolipoyl)lysine <=> Enzyme N6-(lipoyl)lysine. Enzyme N6-(dihydrolipoyl)lysine + NAD+ <=> Enzyme N6-(lipoyl)lysine + NADH + H+ (R07618, EC 1.8.1.4). Catalysed by dihydrolipoyl dehydrogenase: lpd (HFMG08NCA_3555).
L-Methionine => S-Adenosyl-L-methionine. Orthophosphate + Diphosphate + S-Adenosyl-L-methionine <=> ATP + L-Methionine + H2O (R00177, EC 2.5.1.6). Catalysed by S-adenosylmethionine synthetase: metK (HFMG08NCA_3447).
Octanoic acid => [Lipoyl-carrier protein E2]-N6-octanoyl-L-lysine. ATP + Octanoic acid + Lipoyl-carrier protein E2 <=> [Lipoyl-carrier protein E2]-N6-octanoyl-L-lysine + AMP + Diphosphate (R12429, EC 6.3.1.20). Catalysed by lipoate---protein ligase: lplA (HFMG08NCA_3546).
